Pathway: Lysine degradation - Micavibrio aeruginosavorus EPB
KEGG pathway man00310
Organism: Micavibrio aeruginosavorus EPB (Prokaryotes > Bacteria > Bdellovibrionota > Micavibrio)
The steps and any description are KEGG's general ones. This genome's genes are matched to them by orthology.
Only part of this genome's gene assignments is listed here.
Class: Metabolism > Amino acid metabolism

Reactions:
- 5-Oxopentanoate <=> Glutarate. 5-Oxopentanoate + NAD+ + H2O <=> Glutarate + NADH + H+ (R02401, EC 1.2.1.20). Catalysed by succinate-semialdehyde dehydrogenase / glutarate-semialdehyde dehydrogenase: A11S_98.
- Glutaryl-CoA => Crotonoyl-CoA. Glutaryl-CoA + Electron-transferring flavoprotein <=> Crotonoyl-CoA + Reduced electron-transferring flavoprotein + CO2 (R02488, EC 1.3.8.6). Catalysed by glutaryl-CoA dehydrogenase: A11S_947.
- Acetoacetyl-CoA => Acetyl-CoA. 2 Acetyl-CoA <=> CoA + Acetoacetyl-CoA (R00238, EC 2.3.1.9). Catalysed by acetyl-CoA C-acetyltransferase: A11S_776, A11S_925.
- L-2-Aminoadipate 6-semialdehyde <=> L-2-Aminoadipate (R13037). Catalysed by L-aminoadipate-semialdehyde dehydrogenase: A11S_1590.
- [Dihydrolipoyllysine-residue succinyltransferase] S-glutaryldihydrolipoyllysine => Glutaryl-CoA. Glutaryl-CoA + Enzyme N6-(dihydrolipoyl)lysine <=> CoA + [Dihydrolipoyllysine-residue succinyltransferase] S-glutaryldihydrolipoyllysine (R02571, EC 2.3.1.61). Catalysed by 2-oxoglutarate dehydrogenase E2 component (dihydrolipoamide succinyltransferase): A11S_573.
- Enzyme N6-(dihydrolipoyl)lysine => Enzyme N6-(lipoyl)lysine. Enzyme N6-(dihydrolipoyl)lysine + NAD+ <=> Enzyme N6-(lipoyl)lysine + NADH + H+ (R07618, EC 1.8.1.4). Catalysed by dihydrolipoyl dehydrogenase: A11S_1228, A11S_578.
- D-Lysine <=> 6-Amino-2-oxohexanoate. D-Lysine + 2-Oxo acid <=> 6-Amino-2-oxohexanoate + D-Amino acid (R02851, EC 2.6.1.21). Catalysed by D-alanine transaminase: A11S_1215.
- 4-Trimethylammoniobutanal => 4-Trimethylammoniobutanoate. 4-Trimethylammoniobutanal + NAD+ + H2O <=> 4-Trimethylammoniobutanoate + NADH + H+ (R03283, EC 1.2.1.3). Catalysed by aldehyde dehydrogenase (NAD+): A11S_1412.
